SRR9274708.asm1 (Gibbons-Lab/2021_microbiome_course_data): Carbohydrate Metabolism
Organism: an organism or community that the file does not name
3 reactions and 1 gene.
The model file names no subsystems; reactions are grouped by the subsystem or pathway that their identifiers have in BiGG, VMH, KEGG or MetaCyc, so a group may be only a fragment of its pathway.

reaction | equation | compartment | EC | gene rule | PMID
GLCE: Alpha-D-Glucose 1-epimerase | D-Glucose <-> Beta-D-Glucose | cytosol | - | - | -
GLCBPP: ATP D-glucose 6-phosphotransferase | ATP + Beta-D-Glucose -> ADP + Beta D glucose 6 phosphate + H+ | cytosol | - | k141_41_34 | -
HEX1_1: Hexokinase (D-glucose:ATP) | ATP + D-Glucose -> ADP + D-Glucose 6-phosphate + H+ | cytosol | - | k141_41_34 | -